blankName (saracardoso/Metabolic_Models): Valine, leucine, and isoleucine metabolism
Organism: Homo sapiens
52 reactions and 48 genes.

1. MAR03747, EC 2.6.1.42
   AKG + valine -> 3-methyl-2-oxobutyrate + glutamate  (cytosol)
   Genes: BCAT1 Closed in the default model.

2. Formation of 2-Hydroxy-Isovalerate (MAR11479), EC 1.1.1.27
   3-methyl-2-oxobutyrate + H+ + NADH <-> NAD+ + 2-Hydroxy-Isovalerate  (cytosol)
   Genes: (LDHB and LDHA) or LDHB or LDHA or UEVLD or LDHC or LDHAL6A or LDHAL6B
   Evidence: PMID 1429566

3. MAR03777, EC 2.6.1.42
   AKG + isoleucine -> 2-oxo-3-methylvalerate + glutamate  (cytosol)
   Genes: BCAT1

4. Formation of 2-Hydroxy-3-Methyl-Valerate (MAR11476), EC 1.1.1.27
   2-oxo-3-methylvalerate + H+ + NADH -> NAD+ + 2-Hydroxy-3-Methyl-Valerate  (cytosol)
   Genes: (LDHB and LDHA) or LDHB or LDHA or UEVLD or LDHC or LDHAL6A or LDHAL6B
   Evidence: PMID 1429566 Closed in the default model.

5. MAR04797, EC 1.2.1.3
   2-methyl-3-oxopropanoate + H2O + NAD+ -> 2 H+ + methylmalonate + NADH  (cytosol)
   Genes: ALDH3A2 or ALDH2 or ALDH1B1 or ALDH9A1 or ALDH7A1
   Evidence: PMID 10947204, 10989432, 1527093, 16683190, 8120000, 8155713, 8634152, 9787093 Closed in the default model.

6. MAR06923, EC 2.6.1.42, 2.6.1.6
   AKG + leucine -> 4-methyl-2-oxopentanoate + glutamate  (cytosol)
   Genes: BCAT1

7. MAR06924, EC 1.13.11.-
   4-methyl-2-oxopentanoate + O2 -> beta-hydroxy-beta-methylbutyrate + CO2  (cytosol)
   Genes: ALOXE3 or ALOX12B or IDO2
   Evidence: PMID 11027593, 11027593, 11027593, 11027593

8. MAR03769, EC 1.3.8.4
   3-methylcrotonyl-CoA + ubiquinol <-> isovaleryl-CoA + ubiquinone  (mitochondria)
   Genes: IVD
   Evidence: PMID 3597357, 9214289

9. MAR03773, EC 6.4.1.4
   3-methylcrotonyl-CoA + ATP + HCO3- -> 3-methylglutaconyl-CoA + ADP + H+ + Pi  (mitochondria)
   Genes: MCCC1 and MCCC2
   Evidence: PMID 11401427

10. MAR03775, EC 4.2.1.18
   3-methylglutaconyl-CoA + H2O <-> HMG-CoA  (mitochondria)
   Genes: AUH
   Evidence: PMID 3071703

11. Formation of 3-Methyl-Glutaconate (MAR11495)
   3-methylglutaconyl-CoA + H2O -> CoA + H+ + 3-Methyl-Glutaconate  (mitochondria)
   Evidence: PMID 7603789 Closed in the default model.

12. MAR03790, EC 1.2.3.1
   2-methyl-3-oxopropanoate + H2O + O2 -> H+ + H2O2 + methylmalonate  (cytosol)
   Genes: AOX1
   Evidence: PMID 11569919, 16143537 Closed in the default model.

13. Glycine N-Acyltransferase, Phenylacetate (MAR09941), EC 2.3.1.13
   glycine + phenylacetyl-CoA -> CoA + H+ + Phenylacetylglycine_phacgly  (cytosol) Closed in the default model.

14. Formation of 3-Hydroxy-3-Methyl-Glutarate (MAR11492)
   H2O + HMG-CoA -> CoA + H+ + 3-Hydroxy-3-Methyl-Glutarate  (cytosol)
   Evidence: PMID 11755680, 20470824

15. Formation of 3-Methyl-Glutarate (MAR11499)
   H+ + NADPH + 3-Methyl-Glutaconate -> NADP+ + 3-Methyl-Glutarate  (cytosol)
   Evidence: PMID 20882351, 21050883 Closed in the default model.

16. Formation of 3-Hydroxy-Isovalerate (MAR11525)
   H2O + 3-Hydroxyisovaleryl Coenzyme A -> CoA + H+ + 3-Hydroxyisovaleric Acid  (mitochondria)
   Evidence: PMID 4684367, 7116632 Closed in the default model.

17. MAR03206, EC 2.3.1.16
   2-methylacetoacetyl-CoA + CoA -> acetyl-CoA + propanoyl-CoA  (mitochondria)
   Genes: HADHA and HADHB and ACAA2
   Evidence: PMID 10064897, 1121274, 15043762, 2575092, 6378901, 7958339

18. Acetylation of Isoleucine (MAR10412)
   acetyl-CoA + isoleucine -> CoA + H+ + Acetyl Isoleucine (Chemspider Id: 9964364)  (mitochondria)
   Evidence: PMID 24816252 Closed in the default model.

19. Acetylation of Leucine (MAR10416)
   acetyl-CoA + leucine -> CoA + H+ + N-Acetylleucine  (mitochondria)
   Evidence: PMID 24816252 Closed in the default model.

20. MAR03208, EC 6.4.1.3
   ATP + HCO3- + propanoyl-CoA -> ADP + H+ + methylmalonyl-CoA + Pi  (mitochondria)
   Genes: PCCB and PCCA
   Evidence: PMID 2740237, 6765947

21. MAR03213, EC 5.1.99.1
   methylmalonyl-CoA -> (R)-methylmalonyl-CoA  (mitochondria)
   Genes: MCEE
   Evidence: PMID 11481338, 2862845, 3071715, 13934211, 11481338

22. MAR03215, EC 5.4.99.2
   (R)-methylmalonyl-CoA -> succinyl-CoA  (mitochondria)
   Genes: MMUT
   Evidence: PMID 2453061, 6124211, 9285782

23. MAR08787, EC 4.1.1.9
   H+ + methylmalonyl-CoA -> CO2 + propanoyl-CoA  (mitochondria)
   Genes: MLYCD

24. MAR03211, EC 1.3.8.7
   propanoyl-CoA + ubiquinone -> acrylyl-CoA + ubiquinol  (mitochondria)
   Genes: ACADM
   Evidence: PMID 10502673, 3597357, 4062874

25. MAR03796, EC 6.2.1.1, 6.2.1.17
   AMP + H+ + propanoyl-CoA -> CoA + propinol adenylate  (mitochondria)
   Genes: ACSS3 or ACSS2 or ACSS1
   Evidence: PMID 10843999, 1924964, 2009071, 2884217, 7341659 Closed in the default model.

26. (S)-Methylmalonyl Coenzyme A Hydrolase (MAR02146), EC 3.1.2.17
   H2O + methylmalonyl-CoA -> CoA + H+ + methylmalonate  (mitochondria)
   Evidence: PMID 3071714, 6885824 Closed in the default model.

27. MAR03763, EC 3.1.2.17, 1.2.1.18
   CoA + H+ + methylmalonate -> (R)-methylmalonyl-CoA + H2O  (mitochondria)
   Genes: ALDH6A1
   Evidence: PMID 3071714, 6885824

28. MAR03744, EC 2.6.1.42
   AKG + valine -> 3-methyl-2-oxobutyrate + glutamate  (mitochondria)
   Genes: BCAT2
   Evidence: PMID 12234469, 12504794, 8938168, 9681479, 974100

29. MAR03748, EC 1.2.1.25
   3-methyl-2-oxobutyrate + CoA + NAD+ -> CO2 + isobutyryl-CoA + NADH  (mitochondria)
   Genes: BCKDHB and TMEM91 and BCKDHA

30. MAR06417, EC 2.3.1.168
   CoA + S-(2-methylpropanoyl)-dihydrolipoamide <-> dihydrolipoamide + isobutyryl-CoA  (mitochondria)
   Genes: DBT
   Evidence: PMID 9665099, 2699399, 9665099, 2699399

31. MAR03751, EC 1.3.8.1, 1.3.99.12
   isobutyryl-CoA + ubiquinone -> methacrylyl-CoA + ubiquinol  (mitochondria)
   Genes: ACADS or ACADSB
   Evidence: PMID 12855692, 6401712, 6874697, 3597357 Closed in the default model.

32. MAR03753, EC 4.2.1.17
   H2O + methacrylyl-CoA -> 3-hydroxyisobutyryl-CoA  (mitochondria)
   Genes: HADHA and EHHADH and ECHS1
   Evidence: PMID 10671535, 12467702

33. MAR03755, EC 3.1.2.4
   3-hydroxyisobutyryl-CoA + H2O -> 3-hydroxyisobutyrate + CoA + H+  (mitochondria)
   Genes: HIBCH
   Evidence: PMID 11580916, 8188708

34. MAR03757, EC 1.1.1.31, 1.1.1.35
   3-hydroxyisobutyrate + NAD+ -> 2-methyl-3-oxopropanoate + H+ + NADH  (mitochondria)
   Genes: HSD17B10 or HIBADH or HADH
   Evidence: PMID 10329704, 10989433, 16466957, 16794601, 6773478, 8313870, 8687463

35. MAR03761, EC 1.2.1.18
   2-methyl-3-oxopropanoate + CoA + NAD+ -> (R)-methylmalonyl-CoA + H+ + NADH  (mitochondria)
   Genes: ALDH6A1
   Evidence: PMID 10989432, 2768248

36. MAR03795, EC 1.2.1.27
   2-methyl-3-oxopropanoate + CoA + NAD+ -> CO2 + NADH + propanoyl-CoA  (mitochondria)
   Genes: ALDH6A1
   Evidence: PMID 10989432, 1527093, 2768248, 8120000

37. MAR08088, EC 2.6.1.22
   2-methyl-3-oxopropanoate + glutamate <-> AKG + L-3-amino-isobutanoate  (mitochondria)
   Genes: ABAT

38. MAR03778, EC 2.6.1.42
   AKG + isoleucine -> 2-oxo-3-methylvalerate + glutamate  (mitochondria)
   Genes: BCAT2
   Evidence: PMID 12234469, 12504794, 8938168, 9681479, 974100

39. MAR06419, EC 1.2.4.4
   2-oxo-3-methylvalerate + H+ + lipoamide -> CO2 + S-(2-methylbutanoyl)-dihydrolipoamide  (mitochondria)
   Genes: BCKDHB and TMEM91 and BCKDHA
   Evidence: PMID 11839747, 12387880, 15576032

40. MAR06420, EC 2.3.1.168
   CoA + S-(2-methylbutanoyl)-dihydrolipoamide -> 2-methylbutyryl-CoA + dihydrolipoamide  (mitochondria)
   Genes: DBT
   Evidence: PMID 1943690

41. MAR03783, EC 1.3.8.1, 1.3.99.12
   2-methylbutyryl-CoA + ubiquinone -> tiglyl-CoA + ubiquinol  (mitochondria)
   Genes: ACADS or ACADSB
   Evidence: PMID 6401712 Closed in the default model.

42. MAR03785, EC 4.2.1.17
   H2O + tiglyl-CoA -> (S)-3-hydroxy-2-methylbutyryl-CoA  (mitochondria)
   Genes: HADHA and EHHADH and ECHS1
   Evidence: PMID 10671535, 12467702

43. MAR03823, EC 1.1.1.178, 1.1.1.35
   (S)-3-hydroxy-2-methylbutyryl-CoA + NAD+ <-> 2-methylacetoacetyl-CoA + H+ + NADH  (mitochondria)
   Genes: HSD17B10 or HADH
   Evidence: PMID 10329704, 7639524, 8687463

44. Formation of 2-Methyl-3-Hydroxy-Butyrate (MAR11482)
   (S)-3-hydroxy-2-methylbutyryl-CoA + H2O -> CoA + H+ + 2-Methyl-3-Hydroxy-Butyrate  (mitochondria)
   Evidence: PMID 10755375, 1861461, 8487503 Closed in the default model.

45. MAR03780, EC 1.2.1.25
   2-oxo-3-methylvalerate + CoA + NAD+ -> 2-methylbutyryl-CoA + CO2 + NADH  (mitochondria)
   Genes: BCKDHB and TMEM91 and BCKDHA

46. MAR03792, EC 2.6.1.22, 2.6.1.40
   2-methyl-3-oxopropanoate + glutamate <-> AKG + D-3-amino-isobutanoate  (mitochondria)
   Genes: AGXT2 or ABAT
   Evidence: PMID 5773299

47. MAR03765, EC 2.6.1.42, 2.6.1.6
   AKG + leucine -> 4-methyl-2-oxopentanoate + glutamate  (mitochondria)
   Genes: BCAT2
   Evidence: PMID 12234469, 12504794, 8938168, 9681479, 974100

48. MAR06421, EC 1.2.4.4
   4-methyl-2-oxopentanoate + H+ + lipoamide -> CO2 + S-(3-methylbutanoyl)-dihydrolipoamide  (mitochondria)
   Genes: BCKDHB and TMEM91 and BCKDHA
   Evidence: PMID 11839747, 12387880, 15576032

49. MAR06422, EC 2.3.1.168
   CoA + S-(3-methylbutanoyl)-dihydrolipoamide -> dihydrolipoamide + isovaleryl-CoA  (mitochondria)
   Genes: DBT
   Evidence: PMID 1943690

50. MAR03767, EC 1.2.1.25
   4-methyl-2-oxopentanoate + CoA + NAD+ -> CO2 + isovaleryl-CoA + NADH  (mitochondria)
   Genes: BCKDHB and TMEM91 and BCKDHA

51. MAR03759, EC 1.2.1.3, 1.2.3.1
   2-methyl-3-oxopropanoate + H2O + NAD+ -> 2 H+ + methylmalonate + NADH  (mitochondria)
   Genes: ALDH3A2 or ALDH2 or ALDH1B1 or AOX1 or ALDH9A1 or ALDH7A1
   Evidence: PMID 10947204, 10989432, 1527093, 16683190, 8120000, 8155713, 8634152, 9787093 Closed in the default model.

52. MAR06416, EC 1.2.4.4
   3-methyl-2-oxobutyrate + H+ + lipoamide -> CO2 + S-(2-methylpropanoyl)-dihydrolipoamide  (mitochondria)
   Genes: BCKDHB and TMEM91 and BCKDHA
   Evidence: PMID 11839747, 12387880, 15576032